Phenylalanine, tyrosine and tryptophan biosynthesis in Streptococcus uberis
Subsystem of 1349.244 (emmamglass/PATHGENN), a genome-scale metabolic model of Streptococcus uberis. It holds 14 reactions and 21 genes.
The model file names no subsystems; reactions are grouped by the subsystem or pathway that their identifiers have in BiGG, VMH, KEGG or MetaCyc, so a group may be only a fragment of its pathway.
Gene identifiers with a prefix, such as nmk:CHR53_25810, appear to be sequence matches in KEGG and can belong to other species.

1. L-Arogenate hydro-lyase (decarboxylating), EC 4.2.1.51, 4.2.1.91
   H+ + Pretyrosine → H2O + CO2 + L-Phenylalanine  (cytosol)
   Genes: nmk:CHR53_25810 or pub:SAR11_1068 or rsn:RSPO_c00942 or bro:BRAD285_3567 or ipo:Ilyop_1568 or fva:FV113G1_16900 or svl:Strvi_2438

2. Shikimate 5-Dehydrogenase, EC 1.1.1.25, 1.1.1.282
   Shikimate + NADP ⇌ NADPH + H+ + 3-Dehydroshikimate  (cytosol)
   Genes: puv:PUV_21100 or sub:SUB1362

3. 3-DEHYDROQUINATE-DEHYDRATASE-RXN, EC 4.2.1.10
   5-Dehydroquinate ⇌ 3-Dehydroshikimate + H2O  (cytosol)
   Genes: sub:SUB1361 or puv:PUV_21100 or sub:SUB0716

4. ATP:shikimate 3-phosphotransferase, EC 2.7.1.71
   ATP + Shikimate ⇌ 3-phosphoshikimate + ADP + H+  (cytosol)
   Genes: sub:SUB1191

5. 3-Phosphoshikimate 1-Carboxyvinyltransferase, EC 2.5.1.19
   Phosphoenolpyruvate + 3-phosphoshikimate → Phosphate + 5-O--1-Carboxyvinyl-3-phosphoshikimate  (cytosol)
   Genes: sub:SUB1192

6. Chorismate Synthase, EC 4.2.3.5
   5-O--1-Carboxyvinyl-3-phosphoshikimate → Phosphate + Chorismate  (cytosol)
   Genes: sub:SUB0717

7. ANS, EC 4.1.3.27
   L-Glutamine + Chorismate → Anthranilate + Pyruvate + L-Glutamate + H+  (cytosol)
   Genes: sen:SACE_5354 or bxe:Bxe_A0954

8. ANPRT, EC 2.4.2.18
   Anthranilate + PRPP → N-5-phosphoribosyl-anthranilate + PPi + H+  (cytosol)
   Genes: daa:AKL17_1428

9. Chorismate Pyruvate-Lyase (Amino-Accepting; Anthranilate-Forming), EC 4.1.3.27
   NH3 + Chorismate → H2O + Pyruvate + H+ + Anthranilate  (cytosol)
   Genes: sen:SACE_5354 or bxe:Bxe_A0954

10. Chorismate Mutase, EC 5.4.99.5
   Chorismate → Prephenate  (cytosol)
   Genes: sub:SUB0642

11. Prephenate Dehydratase, EC 4.2.1.51, 4.2.1.91
   Prephenate + H+ → Phenylpyruvate + H2O + CO2  (cytosol)
   Genes: nmk:CHR53_25810 or pub:SAR11_1068 or rsn:RSPO_c00942 or bro:BRAD285_3567 or ipo:Ilyop_1568 or fva:FV113G1_16900 or svl:Strvi_2438

12. L-arogenate:2-oxoglutarate aminotransferase, EC 2.6.1.57, 2.6.1.78
   Oxaloacetate + Pretyrosine ⇌ L-Aspartate + Prephenate  (cytosol)
   Genes: mdv:C5Q96_00430

13. Dahpsyn-Rxn.N, EC 2.5.1.54, 4.1.2.15
   H2O + Phosphoenolpyruvate + D-Erythrose4-phosphate → DAHP + Phosphate  (cytosol)
   Genes: sik:K710_1565

14. 3-Dehydroquinate-Synthase-Rxn.D, EC 4.2.3.4
   DAHP → Phosphate + 5-Dehydroquinate  (cytosol)
   Genes: sdg:SDE12394_08195